MGYG000316505.gff (ParkinsonLab/ChickenGIT_modeling): FUCDEGRA-NP
Organism: an organism or community that the file does not name
4 reactions and 2 genes.

reaction | equation | compartment | EC | gene rule | PMID
1,2-Ethanediol:NAD+ oxidoreductase | NAD + 1,2-Ethanediol ⇌ H+ + NADH + Glycolaldehyde | cytosol | 1.1.1.77 | MGYG000316505_15_46692_45544 or MGYG000316505_21_19317_21902 | -
Propane-1,2-diol:NAD+ oxidoreductase | NAD + 1,2-Propanediol ⇌ H+ + NADH + L-Lactaldehyde | cytosol | 1.1.1.77 | MGYG000316505_15_46692_45544 or MGYG000316505_21_19317_21902 | -
(S)-Propane-1,2-diol:NAD+ oxidoreductase | NAD + (2S)-propane-1,2-diol ⇌ H+ + NADH + L-Lactaldehyde | cytosol | 1.1.1.77 | MGYG000316505_15_46692_45544 or MGYG000316505_21_19317_21902 | -
(R)-Propane-1,2-diol:NAD+ oxidoreductase | NAD + (R)-1,2-Propanediol ⇌ H+ + NADH + D-Lactaldehyde | cytosol | 1.1.1.77 | MGYG000316505_15_46692_45544 or MGYG000316505_21_19317_21902 | -